One subsystem of AGORA2 Escherichia coli DEC9C, a genome-scale metabolic model of Escherichia coli DEC9C, version 2.01: 13 reactions and 11 genes.

reaction | equation | compartment | EC | gene rule | PMID
ATP:Pantothenate 4-Phosphotransferase | ATP + pantetheine ⇌ ADP + proton + Pantetheine 4-phosphate | cytosol | 2.7.1.33 | 868177.3.4656_7.peg | -
Phosphopantetheine Adenylyltransferase (Ec 2.7.7.3) | ATP + proton + Pantetheine 4-phosphate → Dephospho-CoA + Diphosphate | cytosol | - | 868177.3.4443_15.peg | -
Dephospho Coenzyme A Kinase | ATP + Dephospho-CoA → ADP + Coenzyme A + proton | cytosol | 2.7.1.24 | 868177.3.97_12.peg | -
2 dehydropantoate formaldehyde lyase 3 methyl 2 oxobutanoate forming | 2-Dehydropantoate ⇌ 3-methyl-2-oxobutanoate + formaldehyde | cytosol | - | BD56_RS02320 | -
3-methyl-2-oxobutanoate hydroxymethyltransferase | 3-methyl-2-oxobutanoate + Water + 5,10-Methylenetetrahydrofolate → 2-Dehydropantoate + 5,6,7,8-Tetrahydrofolate | cytosol | 2.1.2.11 | 868177.3.128.peg | -
2-dehydropantoate 2-reductase | 2-Dehydropantoate + proton + Nicotinamide adenine dinucleotide phosphate - reduced → Nicotinamide adenine dinucleotide phosphate + (R)-Pantoate | cytosol | 1.1.1.169 | 868177.3.457.peg | -
pantothenate synthase | beta-alanine + ATP + (R)-Pantoate → AMP + proton + (R)-Pantothenate + Diphosphate | cytosol | 6.3.2.1 | 868177.3.127.peg | -
Pantothenate Kinase | ATP + (R)-Pantothenate → D-4-Phosphopantothenate + ADP + proton | cytosol | 2.7.1.33 | 868177.3.4656_7.peg | -
Phosphopantothenate-Cysteine Ligase | D-4-Phosphopantothenate + ATP + L-cysteine → N-((R)-4-Phosphopantothenoyl)-L-cysteine + AMP + proton + Diphosphate | cytosol | 6.3.2.-, 6.3.2.5 | BD56_RS03590 | -
Phosphopantothenoylcysteine Decarboxylase | N-((R)-4-Phosphopantothenoyl)-L-cysteine + proton → Carbon dioxide + Pantetheine 4-phosphate | cytosol | 4.1.1.36 | 868177.3.4438.peg | -
(R)-4-Phosphopantothenate:L-Cysteine Ligase Ec:6.3.2.5 | D-4-Phosphopantothenate + CTP + L-cysteine → N-((R)-4-Phosphopantothenoyl)-L-cysteine + CMP + proton + Diphosphate | cytosol | 6.3.2.5 | 868177.3.4438.peg | -
acyl-carrier protein synthase | apoprotein + Coenzyme A → acyl carrier protein + proton + adenosine 3,5-bismonophosphate(4-) | cytosol | 2.7.8.7 | BD56_RS09980 | -
[acyl-carrier-protein] phosphodiesterase | acyl carrier protein + Water → apoprotein + proton + Pantetheine 4-phosphate | cytosol | 3.1.4.14 | BD56_RS21760 | -

Subsystem: CoA synthesis